2702.168 (emmamglass/bacterialvaginosis_interactions): Drug metabolism - cytochrome P450
Organism: Gardnerella vaginalis
4 reactions and 2 genes.
The model file names no subsystems; reactions are grouped by the subsystem or pathway that their identifiers have in BiGG, VMH, KEGG or MetaCyc, so a group may be only a fragment of its pathway.
The model names genes by KEGG entries, such as gvg:HMPREF0421_20841. These are probably homologs, not this organism's own genes.

reaction | equation | compartment | EC | gene rule | PMID
rxn11834_c: 2-phenyl-1,3-propanediol monocarbamate:NAD+ oxidoreductase | 2-Phenyl-1,3-propanediol monocarbamate + NAD ⇌ 3-Carbamoyl-2-phenylpropionaldehyde + NADH + H+ | cytosol | 1.1.1.1 | gvg:HMPREF0421_20841 | -
rxn11838_c: 4-hydroxy-5-phenyltetrahydro-1,3-oxazin-2-one:NAD+ oxidoreductase | 4-Hydroxy-5-phenyltetrahydro-1,3-oxazin-2-one + NAD → 5-Phenyl-1,3-oxazinane-2,4-dione + NADH + H+ | cytosol | 1.1.1.1 | gvg:HMPREF0421_20841 | -
rxn11809_c: alcophosphamide:NAD+ oxidoreductase | Aldophosphamide + NADH + H+ ⇌ Alcophosphamide + NAD | cytosol | 1.1.1.1 | gvg:HMPREF0421_20841 | -
rxn11808_c: 4-Glutathionyl Cyclophosphamide Hydrolase | GSH + Aldophosphamide ⇌ 4-Glutathionyl cyclophosphamide + H2O | cytosol | 2.5.1.18 | abs:AZOBR_p1130155 | -

Genes: gvg:HMPREF0421_20841, abs:AZOBR_p1130155